Heme synthesis in Escherichia coli FRIK1999
Subsystem of AGORA2 Escherichia coli FRIK1999, a genome-scale metabolic model of Escherichia coli FRIK1999, version 2.01. It holds 9 reactions and 11 genes.

reaction | equation | compartment | EC | gene rule | PMID
FCLTc: Ferrochelatase, Cytosol | Fe2+ + Protoporphyrin → 2 H+ + Protoheme | cytosol | - | BF05_RS21890 | -
HEMEOS: Heme O synthase | Farnesyl diphosphate + H2O + Protoheme → Heme O + Diphosphate | cytosol | 2.5.1.- | BF05_RS22125 | -
G1SAT: glutamate-1-semialdehyde aminotransferase | L-Glutamate 1-semialdehyde ⇌ 5-Amino-4-oxopentanoate | cytosol | 5.4.3.8 | BF05_RS24065 | -
PPBNGS: Porphobilinogen Synthase | 2 5-Amino-4-oxopentanoate → 2 H2O + H+ + Porphobilinogen | cytosol | 4.2.1.24 | BF05_RS22415 | -
HMBS: Hydroxymethylbilane Synthase | H2O + 4 Porphobilinogen → Hydroxymethylbilane + 4 Ammonium | cytosol | 2.5.1.61, 4.3.1.8 | BF05_RS02865 | -
UPP3S: Uroporphyrinogen-Iii Synthase | Hydroxymethylbilane → H2O + Uroporphyrinogen III | cytosol | 4.2.1.75 | (BF05_RS02870 or WP_000026069.1) or (BF05_RS22595 or WP_001275870.1) | -
UPPDC1: Uroporphyrinogen Decarboxylase (Uroporphyrinogen Iii) | 4 H+ + Uroporphyrinogen III → 4 CO2 + Coproporphyrinogen III | cytosol | 4.1.1.37 | BF05_RS01925 | -
CPPPGO: Coproporphyrinogen Oxidase (O2 Required) | Coproporphyrinogen III + 2 H+ + O2 → 2 CO2 + 2 H2O + Protoporphyrinogen IX | cytosol | 1.3.3.3 | BF05_RS09610 | -
UPPDC2b: uroporphyrinogen decarboxylase (uroporphyrinogen I) | UroporphyrinogenI + 4 H+ → 4 CO2 + Coproporphyrinogen I | cytosol | 4.1.1.37 | BF05_RS01925 | -